eco_Lim_v7 (matthewmoore1/Limonene-Project): Exchange and demand reactions
Organism: Escherichia coli str. K-12 substr. MG1655
330 reactions.

Boundary reactions, cytoplasm, leaves the system: p-Cresol; Aminoacetaldehyde; (2R,4S)-2-methyl-2,3,3,4-tetrahydroxytetrahydrofuran; Oxamate; Limonene.
Boundary reactions, extracellular, leaves the system: (R)-Propane-1,2-diol; (S)-Propane-1,2-diol; 1,4-alpha-D-glucan; 1,5-Diaminopentane; 2',3'-Cyclic AMP; 2',3'-Cyclic CMP; 2',3'-Cyclic GMP; 2',3'-Cyclic UMP; 2,3-diaminopropionate; meso-2,6-Diaminoheptanedioate; 2-Dehydro-3-deoxy-D-gluconate; 3,4-Dihydroxyphenylacetaldehyde; 3'-AMP; 3'-cmp; 3'-GMP; 3-hydroxycinnamic acid; 3-Hydroxypropanoate; 3-(3-hydroxy-phenyl)propionate; 3'-UMP; 4-Aminobutanoate; 4-Hydroxyphenylacetaldehyde; 5-Dehydro-D-gluconate; 5-Methylthio-D-ribose; L-alanine-D-glutamate; L-alanine-D-glutamate-meso-2,6-diaminoheptanedioate; L-alanine-D-glutamate-meso-2,6-diaminoheptanedioate-D-alanine; L-alanine-L-glutamate; Acetate; Acetoacetate; Acetaldehyde; N-Acetyl-D-galactosamine; N-Acetyl-D-galactosamine 1-phosphate; N-Acetyl-D-glucosamine; N-Acetyl-D-glucosamine 1-phosphate; N-Acetyl-D-mannosamine; N-Acetylmuramate; N-Acetylneuraminate; 4-Amino-4-deoxy-L-arabinose modified core oligosaccharide lipid A; O-Acetyl-L-serine; Adenine; Adenosine; Adenosylcobalamin; silver; Agmatine; 2-Oxoglutarate; beta-Alanine; D-Alanine; L-Alanine; D-Alanyl-D-alanine; D-Allose; Allantoin; AMP; N-Acetyl-D-glucosamine(anhydrous)N-Acetylmuramic acid; L-Arabinose; Arbutin; aerobactin minus Fe3; Aerobactin; L-Arginine; L-Ascorbate; L-Asparagine; arsenite; L-Aspartate; Biotin; Butyrate (n-C4:0); butanesulfonate; Cobinamide; Cob(I)alamin; Cadmium; Cys-Gly; Choline; N,N'-diacetylchitobiose; Citrate; Chloramphenicol; CMP; CO2; core oligosaccharide lipid A; core oligosaccharide lipid A diphosphate; coprogen; coprogen unloaded (no Fe(III)); L-Carnitine; D-Carnitine; Cytosine; Cu+; Hydrogen cyanide; Cyanate; D-Cysteine; L-Cysteine; Cytidine; Deoxyadenosine; dAMP; Decanoate (n-C10:0); dCMP; Deoxycytidine; Dodecanoate (n-C12:0); dGMP; Deoxyguanosine; Dihydroxyacetone; dIMP; Deoxyinosine; Dimethyl sulfide; Dimethyl sulfoxide; Dopamine; doxorubicin; dTMP; dUMP; Deoxyuridine; (enterobacterial common antigen)x4 core oligosaccharide lipid A; phosphoethanolamine KDO(2)-lipid (A); Enterochelin; Ethanolamine; ethanesulfonate; Ethanol; D-Fructose 6-phosphate; Formaldehyde; Fe(III)dicitrate; ferric 2,3-dihydroxybenzoylserine; Fe(III)hydroxamate; Fe(III)hydoxamate, unloaded; Ferrichrome; Ferrichrome minus Fe(III); Fe-enterobactin; ferroxamine; ferroxamine minus Fe(3); Formate; D-Fructose; fructoselysine; D-Fructuronate; L-Fucose; Fumarate; fusidic acid; D-Glucose 1-phosphate; sn-Glycero-3-phosphocholine; sn-Glycero-3-phosphoethanolamine; Glycerophosphoglycerol; sn-Glycero-3-phospho-1-inositol; Glycerophosphoserine; D-Glucose 6-phosphate; D-Galactose; beta D-Galactose; alpha-D-Galactose 1-phosphate; D-Galactarate; D-Galactonate; L-Galactonate; Galactitol; D-Galacturonate; D-Glucosamine; D-Glucosamine 6-phosphate; gamma-butyrobetaine; GDP; D-Gluconate.
Boundary reactions, extracellular, leaves the system: D-Glucarate; D-Glucuronate; D-Glucuronate 1-phosphate; L-Glutamine; L-Glutamate; Glycine; D-Glyceraldehyde; Glycine betaine; Glycerol; (R)-Glycerate; Glycerol 2-phosphate; Glycerol 3-phosphate; Glycolate; GMP; Guanosine; Oxidized glutathione; Reduced glutathione; GTP; Guanine; H+; H2; H2O; Hydrogen peroxide; Hydrogen sulfide; hepta-acylated core oligosaccharide lipid A (E. coli); hepta-acylated KDO(2)-lipid (A); Hexadecanoate (n-C16:0); Hexadecenoate (n-C16:1); Hg2+; L-Histidine; L-Homoserine; Hexanoate (n-C6:0); Hypoxanthine; L-Idonate; L-Isoleucine; IMP; Indole; myo-Inositol; Inosine; Isethionic acid; KDO(2)-lipid IV(A); D-Lactate; L-Lactate; Lactose; L-Leucine; KDO(2)-lipid (A); cold adapted KDO(2)-lipid (A); Lipoate; L-Lysine; L-Lyxose; D-Malate; L-Malate; Maltose; Maltohexaose; Maltopentaose; Maltotriose; Maltotetraose; D-Mannose; D-Mannose 6-phosphate; 2(alpha-D-Mannosyl)-D-glycerate; Melibiose; Methanol; D-Methionine; L-Methionine; L-methionine-R-sulfoxide; L-Methionine Sulfoxide; minocycline; myo-Inositol hexakisphosphate; S-Methyl-L-methionine; D-Mannitol; methanesulfonate; Nitrous oxide; Sodium; Nicotinate; NMN; Nitric oxide; Nitrite; Nitrate; novobiocin; (O16 antigen)x4 core oligosaccharide lipid A; Superoxide anion; octadecanoate (n-C18:0); octadecenoate (n-C18:1); octanoate (n-C8:0); Ornithine; Orotate; Phenylacetaldehyde; Phenethylamine; L-Phenylalanine; Protoheme; (R)-Pantothenate; Propionate (n-C3:0); Propanal; Phenylpropanoate; Phosphonate; L-Proline; L-Prolinylglycine; psicoselysine; O-Phospho-L-serine; Putrescine; Pyridoxamine; Pyridoxal; Pyridoxine; Pyruvate; Quinate; alpha-D-Ribose 5-phosphate; rifampin; D-Ribose; L-Rhamnose; D-Sorbitol; Selenate; D-Serine; L-Serine; Shikimate; selenite; sulfur dioxide; Sulfite; Spermidine; Succinate; Sucrose; sulfoacetate; D-tartrate; L-tartrate; Taurine; Thiocyanate; Thiamin; L-Threonine; L-Threonine O-3-phosphate; Thymine; Thymidine; trimethylamine; Trimethylamine N-oxide; Trehalose; L-Tryptophan; Thiosulfate; tetradecanoate (n-C14:0); tetradecenoate (n-C14:1); tetracycline; tungstate; Tyramine; L-Tyrosine; Phosphotyrosine; UDP-N-acetyl-D-glucosamine; UDP-N-acetyl-D-galactosamine; UDPglucose; UDPgalactose; UDP-D-glucuronate; UMP; Uracil; Urea.
Boundary reactions, extracellular, leaves the system: Uridine; L-Valine; Xanthine; Xanthosine 5'-phosphate; Xanthosine; D-Xylose; L-Xylulose.
Boundary reactions, extracellular, both ways: Calcium; Chloride; Co2+; Cu2+; Fe2+; Fe3+; D-Glucose; potassium; magnesium; Mn2+; Molybdate; Ammonium; nickel; O2; Phosphate; Sulfate; Zinc.
Boundary reactions, extracellular, enters the system: Limonene.